mixed acid fermentation in an organism or community that the file does not name
Subsystem of metaCyc (sthiele/pyasp), a genome-scale metabolic model of an organism or community that the file does not name. It holds 10 reactions.
The model file names no subsystems; reactions are grouped by the subsystem or pathway that their identifiers have in BiGG, VMH, KEGG or MetaCyc, so a group may be only a fragment of its pathway.

- (S)-malate: C4H4O5 + NAD+: C21H26N7O14P2 ⇌ H+: H + oxaloacetate: C4H2O5 + NADH: C21H27N7O14P2 in the CCO-CYTOSOL. (S)-malate:NAD+ oxidoreductase, no gene assigned.
- oxaloacetate: C4H2O5 + acetyl-CoA: C23H34N7O17P3S + H2O: H2O ⇌ H+: H + citrate: C6H5O7 + coenzyme A: C21H32N7O16P3S in the CCO-CYTOSOL. Citrate oxaloacetate-lyase ((pro-3S)-CH2COO- -> acetyl-CoA), no gene assigned.
- citrate: C6H5O7 ⇌ cis-aconitate: C6H3O6 + H2O: H2O in the CCO-CYTOSOL. citrate hydro-lyase, no gene assigned.
- cis-aconitate: C6H3O6 + H2O: H2O ⇌ D-threo-isocitrate: C6H5O7 in the CCO-CYTOSOL. 2-methylaconitate hydratase, no gene assigned.
- D-threo-isocitrate: C6H5O7 + NADP+: C21H25N7O17P3 ⇌ 2-oxoglutarate: C5H4O5 + CO2: CO2 + NADPH: C21H26N7O17P3 in the CCO-CYTOSOL. IDH (ambiguous), no gene assigned.
- H+: H + formate: CHO2 ⇌ CO2: CO2 + H2: H2 in the CCO-CYTOSOL. Formate-hydrogen lyase, no gene assigned.
- H+: H + phosphate: HO4P + oxaloacetate: C4H2O5 ⇌ phosphoenolpyruvate: C3H2O6P + H2O: H2O + CO2: CO2 in the CCO-CYTOSOL. PEP carboxylase, no gene assigned.
- (S)-malate: C4H4O5 ⇌ fumarate: C4H2O4 + H2O: H2O in the CCO-CYTOSOL. (S)-Malate hydro-lyase, no gene assigned.
- fumarate: C4H2O4 + a menaquinol: ⇌ succinate: C4H4O4 + a menaquinone: in the CCO-CYTOSOL. FRD, no gene assigned.
- formate: CHO2 + acetyl-CoA: C23H34N7O17P3S ⇌ pyruvate: C3H3O3 + coenzyme A: C21H32N7O16P3S in the CCO-CYTOSOL. Acetyl-CoA:formate C-acetyltransferase, no gene assigned.